Cardiolipin Biosynthesis CL(12:0/12:0/a-17:0/24:0) (SMP0189226)

Organism: Homo sapiens
Category: Metabolite Pathway / Metabolic

Summary:
Cardiolipin (CL) is an important component of the inner mitochondrial membrane where it constitutes about 20% of the total lipid composition. It is essential for the optimal function of numerous enzymes that are involved in mitochondrial energy metabolism (Wikipedia). Cardiolipin biosynthesis occurs mainly in the mitochondria, but there also exists an alternative synthesis route for CDP-diacylglycerol that takes place in the endoplasmic reticulum. This second route may supplement this pathway. All membrane-localized enzymes are coloured dark green in the image. First, dihydroxyacetone phosphate (or glycerone phosphate) from glycolysis is used by the cytosolic enzyme glycerol-3-phosphate dehydrogenase [NAD(+)] to synthesize sn-glycerol 3-phosphate. Second, the mitochondrial outer membrane enzyme glycerol-3-phosphate acyltransferase esterifies an acyl-group to the sn-1 position of sn-glycerol 3-phosphate to form 1-acyl-sn-glycerol 3-phosphate (lysophosphatidic acid or LPA). Third, the enzyme 1-acyl-sn-glycerol-3-phosphate acyltransferase converts LPA into phosphatidic acid (PA or 1,2-diacyl-sn-glycerol 3-phosphate) by esterifying an acyl-group to the sn-2 position of the glycerol backbone. PA is then transferred to the inner mitochondrial membrane to continue cardiolipin synthesis. Fourth, magnesium-dependent phosphatidate cytidylyltransferase catalyzes the conversion of PA into CDP-diacylglycerol. Fifth, CDP-diacylglycerol--glycerol-3-phosphate 3-phosphatidyltransferase synthesizes phosphatidylglycerophosphate (PGP). Sixth, phosphatidylglycerophosphatase and protein-tyrosine phosphatase dephosphorylates PGP to form phosphatidylglycerol (PG). Last, cardiolipin synthase catalyzes the synthesis of cardiolipin by transferring a phosphatidyl group from a second CDP-diacylglycerol to PG. It requires a divalent metal cation cofactor.

References:
PMID 16678169, PMID 21173190, PMID 22409430, PMID 16460752, PMID 24549054, PMID 7772607, PMID 14702039, PMID 17974005